# Glycolysis / Gluconeogenesis - Burkholderia cenocepacia DWS 37E-2
KEGG pathway bcew00010
Organism: Burkholderia cenocepacia DWS 37E-2 (Prokaryotes > Bacteria > Betaproteobacteria > Burkholderia)
Derived from the reference map by orthology, which does not show that the pathway is active here.
Class: Metabolism > Carbohydrate metabolism

Glycolysis is the process of converting glucose into pyruvate and generating small amounts of ATP (energy) and NADH (reducing power). It is a central pathway that produces important precursor metabolites: six-carbon compounds of glucose-6P and fructose-6P and three-carbon compounds of glycerone-P, glyceraldehyde-3P, glycerate-3P, phosphoenolpyruvate, and pyruvate. Acetyl-CoA, another important precursor metabolite, is produced by oxidative decarboxylation of pyruvate. When the enzyme genes of this pathway are examined in completely sequenced genomes, the reaction steps of three-carbon compounds from glycerone-P to pyruvate form a conserved core module, which is found in almost all organisms and which sometimes contains operon structures in bacterial genomes. Gluconeogenesis is a synthesis pathway of glucose from noncarbohydrate precursors. It is essentially a reversal of glycolysis with minor variations of alternative paths.

## Glycolysis (Embden-Meyerhof pathway), glucose => pyruvate (module M00001, complete in this genome)
Step 1: alpha-D-Glucose => alpha-D-Glucose 6-phosphate. ATP + alpha-D-Glucose <=> ADP + alpha-D-Glucose 6-phosphate (R01786, EC 2.7.1.2). Catalysed by glucokinase: glk (DM40_1616).
Step 2: alpha-D-Glucose 6-phosphate <=> D-Fructose 6-phosphate (R13199, EC 5.3.1.9). Catalysed by glucose-6-phosphate isomerase: DM40_2517.
Step 3: D-Fructose 6-phosphate => D-Fructose 1,6-bisphosphate. ATP + D-Fructose 6-phosphate <=> ADP + D-Fructose 1,6-bisphosphate (R00756, EC 2.7.1.11). Catalysed by 6-phosphofructokinase 2: DM40_4407.
Step 4: D-Fructose 1,6-bisphosphate <=> Glycerone phosphate + D-Glyceraldehyde 3-phosphate (R01068, EC 4.1.2.13). Catalysed by fructose-bisphosphate aldolase, class II: fba (DM40_257).
Step 5: Glycerone phosphate <=> D-Glyceraldehyde 3-phosphate. D-Glyceraldehyde 3-phosphate <=> Glycerone phosphate (R01015, EC 5.3.1.1). Catalysed by triosephosphate isomerase (TIM): tpiA (DM40_2902).
Step 6: D-Glyceraldehyde 3-phosphate <=> 3-Phospho-D-glyceroyl phosphate. D-Glyceraldehyde 3-phosphate + Orthophosphate + NAD+ <=> 3-Phospho-D-glyceroyl phosphate + NADH + H+ (R01061, EC 1.2.1.12). Catalysed by glyceraldehyde 3-phosphate dehydrogenase (phosphorylating): gap (DM40_1342).
Step 7: 3-Phospho-D-glyceroyl phosphate <=> 3-Phospho-D-glycerate. ATP + 3-Phospho-D-glycerate <=> ADP + 3-Phospho-D-glyceroyl phosphate (R01512, EC 2.7.2.3). Catalysed by phosphoglycerate kinase: DM40_259.
Step 8: 3-Phospho-D-glycerate <=> 2-Phospho-D-glycerate. 2-Phospho-D-glycerate <=> 3-Phospho-D-glycerate (R01518, EC 5.4.2.11). Catalysed by 2,3-bisphosphoglycerate-dependent phosphoglycerate mutase: gpmA (DM40_459); 2,3-bisphosphoglycerate-dependent phosphoglycerate mutase: DM40_1382.
Step 9: 2-Phospho-D-glycerate <=> Phosphoenolpyruvate. 2-Phospho-D-glycerate <=> Phosphoenolpyruvate + H2O (R00658, EC 4.2.1.11). Catalysed by enolase 1/2/3: eno (DM40_2747).
Step 10: Phosphoenolpyruvate => Pyruvate. ATP + Pyruvate <=> ADP + Phosphoenolpyruvate (R00200, EC 2.7.1.40). Catalysed by pyruvate kinase: pyk (DM40_258).

## Gluconeogenesis, oxaloacetate => fructose-6P (module M00003, complete in this genome)
Step 1: Oxaloacetate => Phosphoenolpyruvate. GTP + Oxaloacetate <=> GDP + Phosphoenolpyruvate + CO2 (R00431, EC 4.1.1.32). Catalysed by phosphoenolpyruvate carboxykinase (GTP): DM40_4469. Alternatively: ITP + Oxaloacetate <=> IDP + Phosphoenolpyruvate + CO2 (R00726, EC 4.1.1.32). Catalysed by phosphoenolpyruvate carboxykinase (GTP): DM40_4469.
Step 2: Phosphoenolpyruvate <=> 2-Phospho-D-glycerate. Reaction R00658 (eno), as in step 9 of module M00001.
Step 3: 2-Phospho-D-glycerate <=> 3-Phospho-D-glycerate. Reaction R01518 (gpmA, DM40_1382), as in step 8 of module M00001.
Step 4: 3-Phospho-D-glycerate <=> 3-Phospho-D-glyceroyl phosphate. Reaction R01512 (DM40_259), as in step 7 of module M00001.
Step 5: 3-Phospho-D-glyceroyl phosphate <=> D-Glyceraldehyde 3-phosphate. Reaction R01061 (gap), as in step 6 of module M00001.
Step 6: D-Glyceraldehyde 3-phosphate <=> Glycerone phosphate. Reaction R01015 (tpiA), as in step 5 of module M00001.
Step 7: Glycerone phosphate + D-Glyceraldehyde 3-phosphate <=> D-Fructose 1,6-bisphosphate. Reaction R01068 (fba), as in step 4 of module M00001.
Step 8: D-Fructose 1,6-bisphosphate => D-Fructose 6-phosphate. D-Fructose 1,6-bisphosphate + H2O <=> D-Fructose 6-phosphate + Orthophosphate (R00762, EC 3.1.3.11). Catalysed by fructose-1,6-bisphosphatase I: DM40_1673.

## Pyruvate oxidation, pyruvate => acetyl-CoA (module M00307, complete in this genome)
Step 1: Pyruvate + Thiamin diphosphate => 2-(alpha-Hydroxyethyl)thiamine diphosphate. Pyruvate + Thiamin diphosphate <=> 2-(alpha-Hydroxyethyl)thiamine diphosphate + CO2 (R00014, EC 1.2.4.1). Catalysed by pyruvate dehydrogenase E1 component: aceE (DM40_2777).
Step 2: 2-(alpha-Hydroxyethyl)thiamine diphosphate + Enzyme N6-(lipoyl)lysine <=> [Dihydrolipoyllysine-residue acetyltransferase] S-acetyldihydrolipoyllysine + Thiamin diphosphate (R03270, EC 1.2.4.1). Catalysed by pyruvate dehydrogenase E1 component: aceE.
Step 3: [Dihydrolipoyllysine-residue acetyltransferase] S-acetyldihydrolipoyllysine <=> Acetyl-CoA + Enzyme N6-(dihydrolipoyl)lysine. Acetyl-CoA + Enzyme N6-(dihydrolipoyl)lysine <=> CoA + [Dihydrolipoyllysine-residue acetyltransferase] S-acetyldihydrolipoyllysine (R02569, EC 2.3.1.12). Catalysed by pyruvate dehydrogenase E2 component (dihydrolipoyllysine-residue acetyltransferase): aceF (DM40_2776), acoC (DM40_2435).
* Alternative to steps 1-3: Pyruvate => Acetyl-CoA. Pyruvate + CoA + NAD+ <=> Acetyl-CoA + CO2 + NADH + H+ (R00209, EC 1.2.1.104). Catalysed by pyruvate dehydrogenase E1 component: aceE; dihydrolipoyl dehydrogenase: lpdA (DM40_2775), lpdA (DM40_1901), lpdA (DM40_2137); pyruvate dehydrogenase E2 component (dihydrolipoyllysine-residue acetyltransferase): aceF, acoC.
Step 4: Enzyme N6-(dihydrolipoyl)lysine <=> Enzyme N6-(lipoyl)lysine. Enzyme N6-(dihydrolipoyl)lysine + NAD+ <=> Enzyme N6-(lipoyl)lysine + NADH + H+ (R07618, EC 1.8.1.4). Catalysed by dihydrolipoyl dehydrogenase: lpdA.

## Further reactions
* alpha-D-Glucose <=> beta-D-Glucose (R01602, EC 5.1.3.3). Catalysed by aldose 1-epimerase: DM40_5275, DM40_5777, DM40_1329.
* beta-D-Glucose => beta-D-Glucose 6-phosphate. ATP + beta-D-Glucose <=> ADP + beta-D-Glucose 6-phosphate (R01600, EC 2.7.1.2). Catalysed by glucokinase: glk.
* alpha-D-Glucose 6-phosphate <=> beta-D-Glucose 6-phosphate (R02739, EC 5.3.1.9). Catalysed by glucose-6-phosphate isomerase: DM40_2517.
* alpha-D-Glucose 6-phosphate <=> beta-D-Fructose 6-phosphate (R02740, EC 5.3.1.9). Catalysed by glucose-6-phosphate isomerase: DM40_2517.
* D-Glyceraldehyde 3-phosphate => 3-Phospho-D-glycerate. D-Glyceraldehyde 3-phosphate + NADP+ + H2O <=> 3-Phospho-D-glycerate + NADPH + H+ (R01058, EC 1.2.1.9). Catalysed by glyceraldehyde-3-phosphate dehydrogenase (NADP+): DM40_3596.
* Pyruvate <=> Phosphoenolpyruvate. ATP + Pyruvate + H2O <=> AMP + Phosphoenolpyruvate + Orthophosphate (R00199, EC 2.7.9.2). Catalysed by pyruvate, water dikinase: ppsA (DM40_2639).
* Acetate => Acetyl-CoA. ATP + Acetate + CoA <=> AMP + Diphosphate + Acetyl-CoA (R00235, EC 6.2.1.1). Catalysed by acetyl-CoA synthetase: DM40_4924, acs (DM40_5668), DM40_1974, acs (DM40_2836), DM40_5433, DM40_5495.
* Acetaldehyde <=> Acetate. Acetaldehyde + NAD+ + H2O <=> Acetate + NADH + H+ (R00710, EC 1.2.1.3). Catalysed by aldehyde dehydrogenase (NAD+): DM40_52, DM40_5514, DM40_5489, DM40_2368, DM40_4056, DM40_5815, DM40_5510, DM40_5583.
* Acetaldehyde <=> Acetate. Acetaldehyde + NADP+ + H2O <=> Acetate + NADPH + H+ (R00711, EC 1.2.1.-). Catalysed by aldehyde dehydrogenase: acoD (DM40_909).
* Ethanol <=> Acetaldehyde. Ethanol + NADP+ <=> Acetaldehyde + NADPH + H+ (R00746, EC 1.1.1.2). Catalysed by alcohol dehydrogenase (NADP+): DM40_705.
* Ethanol <=> Acetaldehyde. Ethanol + NAD+ <=> Acetaldehyde + NADH + H+ (R00754, EC 1.1.1.1). Catalysed by alcohol dehydrogenase: DM40_2371; S-(hydroxymethyl)glutathione dehydrogenase / alcohol dehydrogenase: DM40_5771; alcohol dehydrogenase, propanol-preferring: DM40_5193, DM40_4462, DM40_4429, DM40_2371.
* D-Glucose 1-phosphate <=> alpha-D-Glucose 6-phosphate (R00959, EC 5.4.2.2). Catalysed by phosphomannomutase / phosphoglucomutase: DM40_1564.
* Ethanol <=> Acetaldehyde. Ethanol + 2 Ferricytochrome c <=> 2 Ferrocytochrome c + Acetaldehyde + 2 H+ (R05198, EC 1.1.2.8). Catalysed by alcohol dehydrogenase (cytochrome c): DM40_5672.
* Ethanol => Acetaldehyde. Ethanol + Ubiquinone <=> Acetaldehyde + Ubiquinol (R09479, EC 1.1.5.5). Catalysed by alcohol dehydrogenase (quinone), cytochrome c subunit: DM40_4249, adhB (DM40_5112), adhB (DM40_5126), DM40_4395.

## Compounds on the reference map, across all species
Pyruvate; Acetyl-CoA; D-Glucose; Acetate; Oxaloacetate; Thiamin diphosphate; Phosphoenolpyruvate; Acetaldehyde; D-Fructose 6-phosphate; D-Glucose 1-phosphate; Glycerone phosphate; D-Glyceraldehyde 3-phosphate; (S)-Lactate; 3-Phospho-D-glycerate; beta-D-Glucose; 3-Phospho-D-glyceroyl phosphate; alpha-D-Glucose; D-Fructose 1,6-bisphosphate; Ethanol; 2-Phospho-D-glycerate; alpha-D-Glucose 6-phosphate; 2,3-Bisphospho-D-glycerate; beta-D-Glucose 6-phosphate; Salicin; 2-(alpha-Hydroxyethyl)thiamine diphosphate; Arbutin; Arbutin 6-phosphate; Salicin 6-phosphate; Enzyme N6-(lipoyl)lysine; Enzyme N6-(dihydrolipoyl)lysine; [Dihydrolipoyllysine-residue acetyltransferase] S-acetyldihydrolipoyllysine

## Modules complete in this genome
* Glycolysis, core module involving three-carbon compounds (M00002)
* Gluconeogenesis, oxaloacetate => fructose-6P (M00003)
* Glycolysis (Embden-Meyerhof pathway), glucose => pyruvate (M00001)
* Pyruvate oxidation, pyruvate => acetyl-CoA (M00307)

## Related pathways
* Citrate cycle (TCA cycle); Pentose phosphate pathway; Starch and sucrose metabolism; Pyruvate metabolism; Propanoate metabolism; Carbon fixation by Calvin cycle
